One subsystem of AGORA2 Escherichia coli KTE104, a genome-scale metabolic model of Escherichia coli KTE104, version 2.01: 4 reactions and 18 genes.

1. Retinol Dehydrogenase (All-Trans), EC 1.1.1.1, 1.1.1.105
   NAD+ + All-trans-Retinol <=> H+ + NADH + All-trans-Retinal  (cytosol)
   Genes: WP_000234743.1 or WP_001058802.1 or WP_000645188.1 or WI5_RS06180 or WP_001467879.1 or WI5_RS04145 or WP_001288714.1 or WI5_RS04360 or WI5_RS18265 or WI5_RS22100 or WI5_RS02025 or WP_001519241.1 or WI5_RS19155 or WP_000737365.1

2. Retinol Isomerase (11-Cis), EC 5.2.1.7
   All-trans-Retinol <=> 11-cis-retinol  (cytosol)
   Genes: WP_001216325.1

3. Long-Chain-Alcohol O-Fatty-Acyltransferase, EC 2.3.1.75, 2.3.1.76, 2.3.1.135
   Palmitoyl-CoA (n-C16:0CoA) + 11-cis-retinol <=> 11-Cis-Retinyl-Palmitate + CoA  (cytosol)
   Genes: WP_000584522.1 or WP_000086709.1 or WI5_RS12965

4. Acyl-CoA:retinol O-acyltransferase
   Acyl coenzyme A + All-trans-Retinol <=> Retinyl Ester + CoA + H+  (cytosol)
   Genes: WP_000584522.1 or WI5_RS12965 or WP_000086709.1

Subsystem: Vitamin A metabolism